One subsystem of AGORA2 Akkermansia muciniphila ATCC BAA 835, a genome-scale metabolic model of Akkermansia muciniphila ATCC BAA 835, version 2.01: 28 reactions and 19 genes.

reaction | equation | compartment | EC | gene rule | PMID
3-methylbutanoyl-CoA:enzyme N6-(dihydrolipoyl)lysine | dihydrolipoamide + Isovaleryl-CoA <-> S-(2-Methylbutanoyl)-dihydrolipoamide + CoA | cytosol | 2.3.1.168 | 349741.23.peg.1044 | -
(S)-2-methylbutanoyl-CoA:enzyme N6-(dihydrolipoyl)lysine S-(2-methylbutanoyl)transferase | 2-methylbutanoyl-CoA(4-) + dihydrolipoamide <-> S-(2-Methylbutanoyl)-dihydrolipoamide + CoA | cytosol | 2.3.1.168 | 349741.23.peg.1044 | -
dihydroxy-acid dehydratase (2,3-dihydroxy-3-methylbutanoate) | (R)-2,3-Dihydroxy-3-methylbutanoate -> 3-methyl-2-oxobutanoate + H2O | cytosol | 4.2.1.9 | 349741.6.1258.peg | -
3-methyl-2-oxobutanoate synthase | 3-Carboxy-3-hydroxy-4-methylpentanoate + CoA + H+ <-> 3-methyl-2-oxobutanoate + Acetyl-CoA + H2O | cytosol | 2.3.3.13, 4.1.3.12 | 349741.6.60.peg or 349741.6.61.peg or 349741.6.78.peg | -
Valine Transaminase | 2-Oxoglutarate + L-valine <-> 3-methyl-2-oxobutanoate + L-glutamate | cytosol | 2.6.1.42, 2.6.1.6 | 349741.6.821_18.peg | -
Valine-pyruvate aminotransferase, reversible | Pyruvate + L-valine <-> 3-methyl-2-oxobutanoate + L-alanine | cytosol | 2.6.1.66 | 349741.6.1688.peg | -
Isoleucine Transaminase | 2-Oxoglutarate + L-isoleucine <-> 3-methyl-2-oxopentanoate + L-glutamate | cytosol | 2.6.1.42 | 349741.6.821_18.peg | -
2-oxoisovalerate dehydrogenase (acylating; 3-methyl-2-oxopentanoate) | 3-methyl-2-oxopentanoate + CoA + NAD+ -> 2-methylbutanoyl-CoA(4-) + CO2 + NADH | cytosol | 1.2.1.25 | - | -
Leucine Transaminase | 2-Oxoglutarate + L-leucine <-> 4-methyl-2-oxopentanoate + L-glutamate | cytosol | 2.6.1.42, 2.6.1.6, 2.6.1.67 | 349741.6.821_18.peg | -
citramalate synthase | Acetyl-CoA + H2O + Pyruvate -> (R)-2-Methylmalate + CoA + H+ | cytosol | - | 349741.6.2326.peg | -
2-methylpropanoyl-coa[c]:enzyme N6-(dihydrolipoyl)lysine | dihydrolipoamide + isobutyryl-CoA(4-) <-> S-(2-Methylpropanoyl)-dihydrolipoamide + CoA | cytosol | 2.3.1.168 | 349741.23.peg.1044 | -
(2R,3S)-3-methylmalate:NAD+ oxidoreductase | D-erythro-3-Methylmalate + NAD+ -> 2-Oxobutanoate + CO2 + NADH | cytosol | - | 349741.6.892.peg | -
(S)-2-Aceto-2-hydroxybutanoate pyruvate-lyase (carboxylating) | 2-Oxobutanoate + Hydroxy ethyl Thiamin diphosphate <-> (S)-2-Aceto-2-hydroxybutanoate + Thiamine diphosphate | cytosol | 2.2.1.6 | 349741.6.1875_6.peg or 349741.6.919_7.peg | -
(S)-2-Aceto-2-hydroxybutanoate isomerase | (S)-2-Aceto-2-hydroxybutanoate <-> (R)-3-Hydroxy-3-methyl-2-oxopentanoate | cytosol | 1.1.1.86, 5.4.99.3 | 349741.23.peg.1391 | -
(R)-2,3-Dihydroxy-3-methylpentanoate:NADP+ oxidoreductase | (R)-2,3-Dihydroxy-3-methylpentanoate + NADP+ <-> (R)-3-Hydroxy-3-methyl-2-oxopentanoate + H+ + NADPH | cytosol | 1.1.1.86 | 349741.23.peg.1391 | -
ketol-acid reductoisomerase (2-Acetolactate) | (S)-2-Aceto-2-hydroxybutanoate + H+ + NADPH <-> (R)-2,3-Dihydroxy-3-methylpentanoate + NADP+ | cytosol | 1.1.1.86 | 349741.6.1336.peg | -
Dihydroxy-acid dehydratase (2,3-dihydroxy-3-methylpentanoate) | (R)-2,3-Dihydroxy-3-methylpentanoate -> 3-methyl-2-oxopentanoate + H2O | cytosol | 4.2.1.9 | 349741.6.1258.peg | -
pyruvatethiamin diphosphate acetaldehydetransferase | H+ + Pyruvate + Thiamine diphosphate -> CO2 + Hydroxy ethyl Thiamin diphosphate | cytosol | 2.2.1.6 | 349741.23.peg.1956 and 349741.23.peg.955 | -
2-Acetolactate pyruvate-lyase (carboxylating) | (S)-2-Acetolactate + Thiamine diphosphate <-> Hydroxy ethyl Thiamin diphosphate + Pyruvate | cytosol | 2.2.1.6 | 349741.6.1875_6.peg or 349741.6.919_7.peg | -
Lipoamide synthase | S-Acetyldihydrolipoamide + Thiamine diphosphate -> Hydroxy ethyl Thiamin diphosphate + lipoamide | cytosol | 1.2.4.1 | 349741.23.peg.1045 and 349741.23.peg.1046 | -
3-isopropylmalate dehydrogenase (EC 1.1.1.85) | 3-Carboxy-2-hydroxy-4-methylpentanoate + NAD+ <-> 3-Carboxy-4-methyl-2-oxopentanoate + H+ + NADH | cytosol | 1.1.1.85 | 349741.6.892.peg | -
2-Oxo-4-methyl-3-carboxypentanoate decarboxylation | 3-Carboxy-4-methyl-2-oxopentanoate + H+ -> 4-methyl-2-oxopentanoate + CO2 | cytosol | 1.1.1.85 | - | -
3-isopropylmalate dehydratase | 3-Carboxy-2-hydroxy-4-methylpentanoate <-> 2-Isopropylmaleate + H2O | cytosol | 4.2.1.33 | 349741.6.755_15.peg or 349741.6.756_16.peg | -
2-isopropylmalate hydratase | 2-Isopropylmaleate + H2O <-> 3-Carboxy-3-hydroxy-4-methylpentanoate | cytosol | 4.2.1.33 | 349741.6.755_15.peg or 349741.6.756_16.peg | -
ketol-acid reductoisomerase (2,3-dihydroxy-3-methylbutanoate) | (R)-2,3-Dihydroxy-3-methylbutanoate + NADP+ <-> (S)-2-Acetolactate + H+ + NADPH | cytosol | 1.1.1.86 | 349741.6.1336.peg | -
(S)-2-Acetolactate isomerase | (S)-2-Acetolactate <-> 2-Oxo-3-hydroxyisovalerate | cytosol | 5.4.99.3, 1.1.1.86 | 349741.6.1336.peg | -
ketol-acid reductoisomerase (2,3-dihydroxy-3-methylbutanoate) | (R)-2,3-Dihydroxy-3-methylbutanoate + NADP+ <-> 2-Oxo-3-hydroxyisovalerate + H+ + NADPH | cytosol | 1.1.1.86 | 349741.6.1336.peg | -
Methylmalonyl Coenzyme A Decarboxylase | H+ + (S)-methylmalonyl-CoA(5-) -> CO2 + Propanoyl-CoA | cytosol | 4.1.1.9 | - | -

Genes: 349741.23.peg.1391, 349741.23.peg.1044, 349741.6.60.peg, 349741.6.61.peg, 349741.6.78.peg, 349741.6.1875_6.peg, 349741.6.919_7.peg, 349741.23.peg.1956, 349741.23.peg.955, 349741.6.1336.peg, 349741.6.2326.peg, 349741.6.1258.peg, 349741.6.821_18.peg, 349741.6.892.peg, 349741.6.755_15.peg, 349741.6.756_16.peg, 349741.23.peg.1045, 349741.23.peg.1046, 349741.6.1688.peg

Subsystem: Valine, leucine, and isoleucine metabolism